iETEC_1333 (pascalaldo/bigg_models_data): genome-scale metabolic model of an organism or community that the file does not name
File iETEC_1333.xml in the GitHub repository pascalaldo/bigg_models_data.

The model has 2758 reactions, 1965 metabolites and 1332 genes. Metabolites by compartment: cytosol 1104, periplasm 476, extracellular space 385.
The model file names no subsystems; reactions are grouped by the subsystem or pathway that their identifiers have in BiGG, VMH, KEGG or MetaCyc, so a group may be only a fragment of its pathway.

Subsystems (reactions, genes):
- Transport, Inner Membrane: 331, 244
- Transport, Outer Membrane Porin: 287, 7
- Glycerophospholipid metabolism: 248, 26
- Cofactor and Prosthetic Group Biosynthesis: 227, 178
- Exchange and demand reactions: 219, 0
- Alternate Carbon Metabolism: 193, 172
- Exchange/demand reaction: 173, 0
- Nucleotide Salvage Pathway: 141, 79
- Cell Envelope Biosynthesis: 132, 49
- Inorganic Ion Transport and Metabolism: 116, 75
- Lipopolysaccharide Biosynthesis / Recycling: 69, 50
- Membrane Lipid Metabolism: 49, 15
- Oxidative Phosphorylation: 48, 85
- Transport, Outer Membrane: 47, 25
- Arginine and proline metabolism: 41, 40
- Murein Recycling: 38, 29
- Transport: 25, 22
- Purine and Pyrimidine Biosynthesis: 25, 22
- Tyrosine, Tryptophan, and Phenylalanine Metabolism: 23, 24
- tRNA charging: 22, 23
- Glycolysis / Gluconeogenesis: 22, 32
- Reactions with no subsystem: 17, 22
- Valine, leucine, and isoleucine metabolism: 17, 16
- Threonine and Lysine Metabolism: 17, 17
- Nitrogen metabolism: 15, 19
- Murein Biosynthesis: 15, 10
- Citric Acid Cycle: 14, 21
- Cysteine Metabolism: 14, 23
- Methionine Metabolism: 14, 13
- Glycine and Serine Metabolism: 14, 14
- Pentose phosphate pathway: 13, 14
- Pyruvate metabolism: 12, 30
- Aromatic Acid Breakdown: 12, 12
- Histidine metabolism: 10, 9
- Methylglyoxal Metabolism: 9, 8
- Alanine and Aspartate Metabolism: 9, 12
- Folate Metabolism: 9, 10
- Anaplerotic Reactions: 8, 10
- Transport, periplasmatic: 7, 2
- Glutamate metabolism: 6, 10
- Glyoxylate Metabolism: 4, 4
- Pentose and glucuronate interconversions: 4, 3
- Lysine metabolism: 3, 3
- Alternate Carbon source: 3, 5
- Alternate Carbon: 2, 1
- Biomass and maintenance functions: 2, 2
- ROS Detoxification: 2, 4
- Respiration: 2, 1
- Glycine, serine, alanine, and threonine metabolism: 2, 2
- Phenylalanine metabolism: 2, 6
- iron metabolism: 2, 2
- penicillin breakdown: 2, 4
- Benzoate degradation: 1, 1
- Glycine, serine and threonine metabolism: 1, 1
- Alternate Carbon and Nitrogen source, Amines and Polyamines Metabolism: 1, 1
- Other Amino Acid Metabolism: 1, 1
- Sulfite metabolism: 1, 1
- Iron uptake and metabolism: 1, 3
- Glutathione metabolism: 1, 1
- Butanoate metabolism: 1, 2
- Ubiquinone and other terpenoid-quinone biosynthesis: 1, 1
- Selenoamino acid metabolism: 1, 1
- Sulfur metabolism: 1, 2
- Cofactor and Prosthetic Group Metabolism: 1, 4
- Nucleotides and nucleic acids: 1, 0
- Translation: 1, 1
- Fatty acid oxidation: 1, 1
- Transport, extracellular: 1, 0
- Purine synthesis: 1, 1
- Tryptophan metabolism: 1, 1
- siderophore biosynthesis: 1, 1
- Ubiquinone Biosynthesis: 1, 1

Biomass reaction E. coli biomass objective function (iJO1366) - WT - with 53.95 GAM estimate: 0.000223 10-Formyltetrahydrofolate [cytosol] + 0.000223 2-Demethylmenaquinol 8 [cytosol] + 2.5e-05 [2Fe-2S] iron-sulfur cluster [cytosol] + 0.000248 [4Fe-4S] iron-sulfur cluster [cytosol] + 0.000223 5-Methyltetrahydrofolate [cytosol] + 0.000279 Acetyl-CoA [cytosol] + 0.000223 Adenosylcobalamin [cytosol] + 0.499149 L-Alanine [cytosol] + 0.000223 S-Adenosyl-L-methionine [cytosol] + 0.28742 L-Arginine [cytosol] + 0.234232 L-Asparagine [cytosol] + 0.234232 L-Aspartate [cytosol] + 54.12 ATP [cytosol] + 0.000116 bis-molybdopterin guanine dinucleotide [cytosol] + 2e-06 Biotin [cytosol] + 0.004952 Calcium [cytosol] + 0.000223 chorismate [cytosol] + 0.004952 Chloride [cytosol] + 0.002944 cardiolipin (tetrahexadecanoyl, n-C16:0) [periplasm] + 0.00229 cardiolipin (tetrahexadec-9-enoyl, n-C16:1) [periplasm] + 0.00118 cardiolipin (tetraoctadec-11-enoyl, n-C18:1) [periplasm] + 0.000168 Coenzyme A [cytosol] + 2.4e-05 Co2+ [cytosol] + 0.008151 core oligosaccharide lipid A [extracellular space] + 0.129799 CTP [cytosol] + 0.000674 Cu2+ [cytosol] + 0.088988 L-Cysteine [cytosol] + 0.024805 dATP [cytosol] + 0.025612 dCTP [cytosol] + 0.025612 dGTP [cytosol] + 0.024805 dTTP [cytosol] + 0.000223 Enterochelin [cytosol] + 0.000223 Flavin adenine dinucleotide oxidized [cytosol] + 0.006388 Fe2+ [cytosol] + 0.007428 Fe3+ [cytosol] + 0.255712 L-Glutamine [cytosol] + 0.255712 L-Glutamate [cytosol] + 0.595297 Glycine [cytosol] + 0.154187 Glycogen [cytosol] + 0.000223 Reduced glutathione [cytosol] + 0.209121 GTP [cytosol] + 48.7529 H2O [cytosol] + 0.000223 Heme O [cytosol] + 0.092056 L-Histidine [cytosol] + 0.282306 L-Isoleucine [cytosol] + 0.18569 potassium [cytosol] + 0.437778 L-Leucine [cytosol] + 3e-06 lipoate (protein bound) [cytosol] + 0.333448 L-Lysine [cytosol] + 3.1e-05 Malonyl-CoA [cytosol] + 0.149336 L-Methionine [cytosol] + 0.008253 magnesium [cytosol] + 0.000223 5,10-Methylenetetrahydrofolate [cytosol] + 0.000658 Mn2+ [cytosol] + 7e-06 Molybdate [cytosol] + 7e-06 molybdopterin cytosine dinucleotide [cytosol] + 7e-06 molybdopterin guanine dinucleotide [cytosol] + 0.000223 Menaquinol 8 [cytosol] + 0.001345 two linked disacharide tripeptide murein units (uncrosslinked, middle of chain) [periplasm] + 0.000605 two disacharide linked murein units, tripeptide crosslinked tetrapeptide (A2pm->D-ala) (middle of chain) [periplasm] + 0.005381 two linked disacharide tetrapeptide murein units (uncrosslinked, middle of chain) [periplasm] + 0.005448 two disacharide linked murein units, tetrapeptide corsslinked tetrapeptide (A2pm->D-ala) (middle of chain) [periplasm] + 0.000673 three disacharide linked murein units (tetrapeptide crosslinked tetrapeptide (A2pm->D-ala) & tetrapeptide corsslinked tetrapeptide (A2pm->D-ala)) (middle of chain) [periplasm] + 0.001787 Nicotinamide adenine dinucleotide [cytosol] + 4.5e-05 Nicotinamide adenine dinucleotide - reduced [cytosol] + 0.000112 Nicotinamide adenine dinucleotide phosphate [cytosol] + 0.000335 Nicotinamide adenine dinucleotide phosphate - reduced [cytosol] + 0.012379 Ammonium [cytosol] + 0.000307 nickel [cytosol] + 0.012366 phosphatidylethanolamine (dihexadecanoyl, n-C16:0) [cytosol] + 0.031798 phosphatidylethanolamine (dihexadecanoyl, n-C16:0) [periplasm] + 0.009618 phosphatidylethanolamine (dihexadec-9enoyl, n-C16:1) [cytosol] + 0.024732 phosphatidylethanolamine (dihexadec-9enoyl, n-C16:1) [periplasm] + 0.004957 phosphatidylethanolamine (dioctadec-11-enoyl, n-C18:1) [cytosol] + 0.012747 phosphatidylethanolamine (dioctadec-11-enoyl, n-C18:1) [periplasm] + 0.005707 Phosphatidylglycerol (dihexadecanoyl, n-C16:0) [cytosol] + 0.004892 Phosphatidylglycerol (dihexadecanoyl, n-C16:0) [periplasm] + 0.004439 Phosphatidylglycerol (dihexadec-9-enoyl, n-C16:1) [cytosol] + 0.003805 Phosphatidylglycerol (dihexadec-9-enoyl, n-C16:1) [periplasm] + 0.002288 Phosphatidylglycerol (dioctadec-11-enoyl, n-C18:1) [cytosol] + 0.001961 Phosphatidylglycerol (dioctadec-11-enoyl, n-C18:1) [periplasm] + 0.180021 L-Phenylalanine [cytosol] + 0.000223 Protoheme [cytosol] + 0.214798 L-Proline [cytosol] + 0.03327 Putrescine [cytosol] + 0.000223 Pyridoxal 5'-phosphate [cytosol] + 0.000223 Ubiquinol-8 [cytosol] + 0.000223 Riboflavin [cytosol] + 0.209684 L-Serine [cytosol] + 0.000223 Siroheme [cytosol] + 0.004126 Sulfate [cytosol] + 0.006744 Spermidine [cytosol] + 9.8e-05 Succinyl-CoA [cytosol] + 0.000223 5,6,7,8-Tetrahydrofolate [cytosol] + 0.000223 Thiamine diphosphate [cytosol] + 0.246506 L-Threonine [cytosol] + 0.055234 L-Tryptophan [cytosol] + 0.133993 L-Tyrosine [cytosol] + 5.5e-05 Undecaprenyl diphosphate [cytosol] + 0.140101 UTP [cytosol] + 0.411184 L-Valine [cytosol] + 0.000324 Zinc [cytosol] => 53.95 ADP [cytosol] + 53.95 H+ [cytosol] + 53.9459 Phosphate [cytosol] + 0.749831 Diphosphate [cytosol]

Biomass reaction E. coli biomass objective function (iJO1366) - core - with 53.95 GAM estimate: 0.000223 10-Formyltetrahydrofolate [cytosol] + 2.6e-05 [2Fe-2S] iron-sulfur cluster [cytosol] + 0.000223 2-Octaprenyl-6-hydroxyphenol [cytosol] + 0.00026 [4Fe-4S] iron-sulfur cluster [cytosol] + 0.513689 L-Alanine [cytosol] + 0.000223 S-Adenosyl-L-methionine [cytosol] + 0.295792 L-Arginine [cytosol] + 0.241055 L-Asparagine [cytosol] + 0.241055 L-Aspartate [cytosol] + 54.1248 ATP [cytosol] + 0.000122 bis-molybdopterin guanine dinucleotide [cytosol] + 2e-06 Biotin [cytosol] + 0.005205 Calcium [cytosol] + 0.005205 Chloride [cytosol] + 0.000576 Coenzyme A [cytosol] + 2.5e-05 Co2+ [cytosol] + 0.133508 CTP [cytosol] + 0.000709 Cu2+ [cytosol] + 0.09158 L-Cysteine [cytosol] + 0.026166 dATP [cytosol] + 0.027017 dCTP [cytosol] + 0.027017 dGTP [cytosol] + 0.026166 dTTP [cytosol] + 0.000223 Flavin adenine dinucleotide oxidized [cytosol] + 0.006715 Fe2+ [cytosol] + 0.007808 Fe3+ [cytosol] + 0.26316 L-Glutamine [cytosol] + 0.26316 L-Glutamate [cytosol] + 0.612638 Glycine [cytosol] + 0.215096 GTP [cytosol] + 48.6015 H2O [cytosol] + 0.094738 L-Histidine [cytosol] + 0.290529 L-Isoleucine [cytosol] + 0.195193 potassium [cytosol] + 0.019456 KDO(2)-lipid IV(A) [extracellular space] + 0.450531 L-Leucine [cytosol] + 0.343161 L-Lysine [cytosol] + 0.153686 L-Methionine [cytosol] + 0.008675 magnesium [cytosol] + 0.000223 5,10-Methylenetetrahydrofolate [cytosol] + 0.000691 Mn2+ [cytosol] + 7e-06 Molybdate [cytosol] + 0.013894 two disacharide linked murein units, pentapeptide crosslinked tetrapeptide (A2pm->D-ala) (middle of chain) [periplasm] + 0.001831 Nicotinamide adenine dinucleotide [cytosol] + 0.000447 Nicotinamide adenine dinucleotide phosphate [cytosol] + 0.013013 Ammonium [cytosol] + 0.000323 nickel [cytosol] + 0.017868 phosphatidylethanolamine (dihexadecanoyl, n-C16:0) [cytosol] + 0.045946 phosphatidylethanolamine (dihexadecanoyl, n-C16:0) [periplasm] + 0.054154 phosphatidylethanolamine (dihexadec-9enoyl, n-C16:1) [cytosol] + 0.02106 phosphatidylethanolamine (dihexadec-9enoyl, n-C16:1) [periplasm] + 0.185265 L-Phenylalanine [cytosol] + 0.000223 Protoheme [cytosol] + 0.221055 L-Proline [cytosol] + 0.000223 Pyridoxal 5'-phosphate [cytosol] + 0.000223 Riboflavin [cytosol] + 0.215792 L-Serine [cytosol] + 0.000223 Siroheme [cytosol] + 0.004338 Sulfate [cytosol] + 0.000223 5,6,7,8-Tetrahydrofolate [cytosol] + 0.000223 Thiamine diphosphate [cytosol] + 0.253687 L-Threonine [cytosol] + 0.056843 L-Tryptophan [cytosol] + 0.137896 L-Tyrosine [cytosol] + 5.5e-05 Undecaprenyl diphosphate [cytosol] + 0.144104 UTP [cytosol] + 0.423162 L-Valine [cytosol] + 0.000341 Zinc [cytosol] => 53.95 ADP [cytosol] + 53.95 H+ [cytosol] + 53.9457 Phosphate [cytosol] + 0.773903 Diphosphate [cytosol]